One subsystem of Model Exported from COBRA Toolbox (emilpaulitz/PCM), a genome-scale metabolic model of an organism or community that the file does not name: 16 reactions and 10 genes.

1. L-tyrosine:2-oxoglutarate aminotransferase, EC 2.6.1.1, 2.6.1.9
   alpha-Ketoglutarate, 2-Oxoglutarate + H+, proton + L-Tyrosine + 0.00417876 prot_P0DI07 → Glutamate + 3-(4-Hydroxyphenyl)pyruvate  (chloroplast)
   Genes: At1g71920

2. L-tyrosine:2-oxoglutarate aminotransferase (reversible), EC 2.6.1.1, 2.6.1.9
   Glutamate + 3-(4-Hydroxyphenyl)pyruvate + 0.0225682 prot_P0DI07 → alpha-Ketoglutarate, 2-Oxoglutarate + H+, proton + L-Tyrosine  (chloroplast)
   Genes: At1g71920

3. L-tyrosine:2-oxoglutarate aminotransferase, EC 2.6.1.1, 2.6.1.9
   alpha-Ketoglutarate, 2-Oxoglutarate + H+, proton + L-Tyrosine + 0.00456989 prot_Q9SIE1 → Glutamate + 3-(4-Hydroxyphenyl)pyruvate  (chloroplast)
   Genes: At2g22250

4. L-tyrosine:2-oxoglutarate aminotransferase (reversible), EC 2.6.1.1, 2.6.1.9
   Glutamate + 3-(4-Hydroxyphenyl)pyruvate + 0.0246806 prot_Q9SIE1 → alpha-Ketoglutarate, 2-Oxoglutarate + H+, proton + L-Tyrosine  (chloroplast)
   Genes: At2g22250

5. L-tyrosine:2-oxoglutarate aminotransferase, EC 2.6.1.1, 2.6.1.9
   alpha-Ketoglutarate, 2-Oxoglutarate + H+, proton + L-Tyrosine + 0.00446514 prot_P46248 → Glutamate + 3-(4-Hydroxyphenyl)pyruvate  (chloroplast)
   Genes: At4g31990

6. L-tyrosine:2-oxoglutarate aminotransferase (reversible), EC 2.6.1.1, 2.6.1.9
   Glutamate + 3-(4-Hydroxyphenyl)pyruvate + 0.0241149 prot_P46248 → alpha-Ketoglutarate, 2-Oxoglutarate + H+, proton + L-Tyrosine  (chloroplast)
   Genes: At4g31990

7. L-tyrosine:2-oxoglutarate aminotransferase, EC 2.6.1.1, 2.6.1.9
   alpha-Ketoglutarate, 2-Oxoglutarate + H+, proton + L-Tyrosine + 0.00417876 prot_B9DHD3 → Glutamate + 3-(4-Hydroxyphenyl)pyruvate  (chloroplast)
   Genes: At5g10330

8. L-tyrosine:2-oxoglutarate aminotransferase (reversible), EC 2.6.1.1, 2.6.1.9
   Glutamate + 3-(4-Hydroxyphenyl)pyruvate + 0.0225682 prot_B9DHD3 → alpha-Ketoglutarate, 2-Oxoglutarate + H+, proton + L-Tyrosine  (chloroplast)
   Genes: At5g10330

9. L-tyrosine:2-oxoglutarate aminotransferase, EC 2.6.1.1, 2.6.1.9
   alpha-Ketoglutarate, 2-Oxoglutarate + H+, proton + L-Tyrosine + 0.00438656 prot_P46644 → Glutamate + 3-(4-Hydroxyphenyl)pyruvate  (chloroplast)
   Genes: At5g11520

10. L-tyrosine:2-oxoglutarate aminotransferase (reversible), EC 2.6.1.1, 2.6.1.9
   Glutamate + 3-(4-Hydroxyphenyl)pyruvate + 0.0236905 prot_P46644 → alpha-Ketoglutarate, 2-Oxoglutarate + H+, proton + L-Tyrosine  (chloroplast)
   Genes: At5g11520

11. all-trans-nonaprenyl-diphosphate:homogentisate nonaprenyltransferase (decarboxylating); 2.5.1.117 (reversible)
   Diphosphate, Pyrophosphate + 3 H+, proton + 2-Methyl-6-solanyl-1,4-benzoquinol + CO2, carbon dioxide + 38.1419 prot_Q1ACB3 → Homogentisate + all-trans-Nonaprenyl diphosphate  (chloroplast)
   Genes: At3g11945

12. all-trans-nonaprenyl-diphosphate:homogentisate nonaprenyltransferase (decarboxylating); 2.5.1.117
   Homogentisate + all-trans-Nonaprenyl diphosphate + 2.91902 prot_Q1ACB3 → Diphosphate, Pyrophosphate + 3 H+, proton + 2-Methyl-6-solanyl-1,4-benzoquinol + CO2, carbon dioxide  (chloroplast)
   Genes: At3g11945

13. geranylgeranyl-diphosphate:isopentenyl-diphosphate transtransferase (adding 5 isopentenyl units; 2.5.1.85
   3 H+, proton + 5 [PR0101] Isopentenyl_diphosphate + Geranylgeranyl_diphosphate + 0.430649 prot_Q76FS5 → 5 Diphosphate, Pyrophosphate + all-trans-Nonaprenyl diphosphate  (chloroplast)
   Genes: At1g17050

14. geranylgeranyl-diphosphate:isopentenyl-diphosphate transtransferase (adding 5 isopentenyl units; 2.5.1.85
   3 H+, proton + 5 [PR0101] Isopentenyl_diphosphate + Geranylgeranyl_diphosphate + 0.4159 prot_Q8S948 → 5 Diphosphate, Pyrophosphate + all-trans-Nonaprenyl diphosphate  (chloroplast)
   Genes: At1g78510

15. S-adenosyl-L-methionine:2-methyl-6-solanyl-1,4-benzoquinol C3-methyltransferase, EC 2.1.1.295
   2-Methyl-6-solanyl-1,4-benzoquinol + S-Adenosylmethionine + 0.150496 prot_Q9LY74 → H+, proton + Plastoquinol-9 + Adenosylhomocysteine  (chloroplast)
   Genes: At3g63410

16. 4-hydroxyphenylpyruvate:oxygen oxidoreductase (hydroxylating,decarboxylating); 1.13.11.27
   O2, oxygen + 3-(4-Hydroxyphenyl)pyruvate + 7.53333 prot_P93836 → Homogentisate + CO2, carbon dioxide  (chloroplast)
   Genes: At1g06570

Subsystem: Plastoquinone biosynthesis